One subsystem of Gut microbiome atlas model msp_0396, a genome-scale metabolic model of Adlercreutzia equolifaciens (metagenomic species pangenome msp_0396): 5 reactions.
The model file names no subsystems; reactions are grouped by the subsystem or pathway that their identifiers have in BiGG, VMH, KEGG or MetaCyc, so a group may be only a fragment of its pathway.

1. Isocitrate:NADP+ oxidoreductase (decarboxylating), EC 1.1.1.42
   NADP + Isocitrate -> NADPH + CO2 + 2-Oxoglutarate  (cytosol)

2. glutathione hydralase (periplasmic), EC 2.3.2.2, 3.4.11.4
   H2O + GSH <-> L-Glutamate + Cys-Gly  (cytosol)

3. L-Glutamate:L-cysteine gamma-ligase (ADP-forming), EC 6.3.2.2
   ATP + L-Glutamate + L-Cysteine -> ADP + Phosphate + H+ + gamma-Glutamylcysteine  (cytosol)

4. membrane alanyl aminopeptidase, EC 3.4.11.2, 3.4.11.1, 3.4.11.23, 3.4.13.3
   H2O + Cys-Gly <-> Glycine + L-Cysteine  (cytosol)

5. S-adenosylmethioninamine:cadaverine 3-aminopropyltransferase, EC 2.5.1.16
   S-Adenosylmethioninamine + Cadaverine -> H+ + 5-Methylthioadenosine + Aminopropylcadaverine  (cytosol)

Subsystem: Glutathione metabolism